698959.3 (emmamglass/Gardnerella_Pangenome): Fructose and mannose metabolism
Organism: Gardnerella pickettii 00703C2mash
7 reactions and 7 genes.
The model file names no subsystems; reactions are grouped by the subsystem or pathway that their identifiers have in BiGG, VMH, KEGG or MetaCyc, so a group may be only a fragment of its pathway.
Identifiers like actz:CWT12_07370 are KEGG genes, often of other species, which seem to stand in for this genome's matching genes.

1. D-Mannose 6-phosphate 1,6-phosphomutase, EC 5.4.2.8
   D-Mannose1-phosphate ⇌ D-mannose-6-phosphate  (cytosol)
   Genes: actz:CWT12_07370

2. L-fucose:NAD+ 1-oxidoreductase, EC 1.1.1.122
   L-Fucose + NAD ⇌ L-Fucono-1,5-lactone + NADH + H+  (cytosol)
   Genes: gvg:HMPREF0421_20694

3. Mannose-1-Phosphate Guanylyltransferase, EC 2.7.7.13
   GTP + D-Mannose1-phosphate → GDP-mannose + PPi  (cytosol)
   Genes: ful:C4N20_04100

4. L-Fuconate hydro-lyase, EC 4.2.1.68
   L-Fuconate → 2-Dehydro-3-deoxy-L-fuconate + H2O  (cytosol)
   Genes: gvg:HMPREF0421_20695

5. D-Fructose 1-phosphate D-glyceraldehyde-3-phosphate-lyase, EC 4.1.2.13
   D-fructose-1-phosphate ⇌ D-Glyceraldehyde + Glycerone-phosphate  (cytosol)
   Genes: gvg:HMPREF0421_20056

6. L-Fuculose-1-Phosphate Lactaldehyde-Lyase, EC 4.1.2.17
   L-Fuculose1-phosphate ⇌ Glycerone-phosphate + L-Lactaldehyde  (cytosol)
   Genes: rpne:NCTC8284_00979

7. ATP:D-fructose 6-phosphotransferase, EC 2.7.1.1, 2.7.1.4
   ATP + D-Fructose ⇌ ADP + H+ + 6-O-phosphonato-beta-D-fructofuranose  (cytosol)
   Genes: gvh:HMPREF9231_0350

Genes: actz:CWT12_07370, gvg:HMPREF0421_20694, ful:C4N20_04100, gvg:HMPREF0421_20695, gvg:HMPREF0421_20056, rpne:NCTC8284_00979, gvh:HMPREF9231_0350